One subsystem of Model Exported from COBRA Toolbox (emilpaulitz/PCM), a genome-scale metabolic model of an organism or community that the file does not name: 57 reactions and 17 genes.

1. 1-(5'-phosphoribosyl)-5-amino-4-(N-succinocarboxamide)-imidazole AMP-lyase, EC 4.3.2.2
   (2S)-2-[5-amino-1-(5-O-phosphonato-beta-D-ribosyl)imidazole-4-carboxamido]succinate => 5-amino-1-(5-phospho-D-ribosyl)imidazole-4-carboxamide + Fumarate  (chloroplast)
   Genes: ATYo_0_1G41590

2. 1-(5'-phosphoribosyl)-5-amino-4-(N-succinocarboxamide)-imidazole AMP-lyase, EC 4.3.2.2
   (2S)-2-[5-amino-1-(5-O-phosphonato-beta-D-ribosyl)imidazole-4-carboxamido]succinate => 5-amino-1-(5-phospho-D-ribosyl)imidazole-4-carboxamide + Fumarate  (chloroplast)
   Genes: ATYo_0_4G25990

3. IMP_L-Aspartate ligase, EC 6.3.4.4
   Aspartate + Inosine 5-Monophosphate + Guanosine triphosphate => Orthophosphate + 2 H+, proton + adenylo-succinate + Guanosine diphosphate  (chloroplast)
   Genes: ATYo_0_3G52510

4. AMP aminohydrolase
   Adenosine 5-monophosphate + H2O, water + H+, proton => Inosine 5-Monophosphate + Ammonia  (chloroplast)
   Note: Evidence and GPR from Uniprot or BRENDA

5. IMP 1,2-hydrolase (decyclizing), EC 3.5.4.10
   H2O, water + Inosine 5-Monophosphate => 5-Formamidoimidazole-4-carboxamide ribotide  (chloroplast)
   Genes: ATYo_0_2G33650

6. IMP 1,2-hydrolase (decyclizing) (reversible), EC 3.5.4.10
   5-Formamidoimidazole-4-carboxamide ribotide => H2O, water + Inosine 5-Monophosphate  (chloroplast)
   Genes: ATYo_0_2G33650

7. ATP pyrophosphohydrolase
   H2O, water + Adenosine 5-triphosphate => Adenosine 5-monophosphate + Diphosphate, Pyrophosphate + H+, proton  (chloroplast)

8. ATP:AMP phosphotransferase, EC 2.7.4.3
   Adenosine 5-monophosphate + Adenosine 5-triphosphate => 2 Adenosine 5-diphosphate  (chloroplast)
   Genes: ATYo_0_5G35790

9. ATP:AMP phosphotransferase (reversible), EC 2.7.4.3
   2 Adenosine 5-diphosphate => Adenosine 5-monophosphate + Adenosine 5-triphosphate  (chloroplast)
   Genes: ATYo_0_5G35790

10. ATP:GDP phosphotransferase, EC 2.7.4.6
   Adenosine 5-triphosphate + Guanosine diphosphate => Adenosine 5-diphosphate + Guanosine triphosphate  (chloroplast)
   Genes: ATYo_0_5G61860

11. ATP:nucleoside-diphosphate phosphotransferase (reversible), EC 2.7.4.6
   Adenosine 5-diphosphate + Nucleoside triphosphate => Adenosine 5-triphosphate + H+, proton + NDP  (chloroplast)
   Genes: ATYo_0_5G61860

12. ATP:nucleoside-diphosphate phosphotransferase, EC 2.7.4.6
   Adenosine 5-triphosphate + H+, proton + NDP => Adenosine 5-diphosphate + Nucleoside triphosphate  (chloroplast)
   Genes: ATYo_0_5G61860

13. ATP:GMP phosphotransferase (reversible)
   Adenosine 5-diphosphate + 2 H+, proton + Guanosine diphosphate => Adenosine 5-triphosphate + GMP  (chloroplast)
   Note: Imported from aragem model, gpr from Uniprot

14. ATP:GMP phosphotransferase
   Adenosine 5-triphosphate + GMP => Adenosine 5-diphosphate + 2 H+, proton + Guanosine diphosphate  (chloroplast)
   Note: Imported from aragem model, gpr from Uniprot

15. ATP:IDP phosphotransferase (reversible), EC 2.7.4.6
   Adenosine 5-diphosphate + ITP => Adenosine 5-triphosphate + H+, proton + IDP  (chloroplast)
   Genes: ATYo_0_5G61860

16. ATP:GTP 3'-diphosphotransferase
   Adenosine 5-triphosphate + Guanosine triphosphate => Adenosine 5-monophosphate + Guanosine 3'-diphosphate 5'-triphosphate  (chloroplast)
   Genes: ATYo_0_1G49660
   Note: Imported from aragem model, gpr from Uniprot

17. ATP:GTP 3'-diphosphotransferase
   Adenosine 5-triphosphate + Guanosine triphosphate => Adenosine 5-monophosphate + Guanosine 3'-diphosphate 5'-triphosphate  (chloroplast)
   Genes: ATYo_0_3G23040
   Note: Imported from aragem model, gpr from Uniprot

18. ATP:adenylylsulfate 3'-phosphotransferase
   Adenosine 5-triphosphate + 3 H+, proton + Adenosine 5-phosphosulfate => Adenosine 5-diphosphate + 3'-Phosphoadenylyl sulfate  (chloroplast)
   Genes: ATYo_0_2G15440
   Note: Imported from aragem model, gpr from Uniprot

19. ATP:dAMP phosphotransferase (reversible)
   Adenosine 5-diphosphate + dADP => Adenosine 5-triphosphate + dAMP  (chloroplast)
   Genes: ATYo_0_5G35790

20. ATP:IDP phosphotransferase, EC 2.7.4.6
   Adenosine 5-triphosphate + H+, proton + IDP => Adenosine 5-diphosphate + ITP  (chloroplast)
   Genes: ATYo_0_5G61860

21. ATP:dAMP phosphotransferase (reversible)
   Adenosine 5-diphosphate + dADP => Adenosine 5-triphosphate + dAMP  (chloroplast)
   Genes: ATYo_0_5G46920

22. ATP:dADP phosphotransferase, EC 2.7.4.6
   Adenosine 5-triphosphate + dADP => Adenosine 5-diphosphate + dATP  (chloroplast)
   Genes: ATYo_0_5G61860

23. ATP:dIDP phosphotransferase (reversible)
   Adenosine 5-diphosphate + dITP => Adenosine 5-triphosphate + H+, proton + dIDP  (chloroplast)
   Genes: ATYo_0_5G61860

24. ATP:guanosine 5'-phosphotransferase
   Adenosine 5-triphosphate + H+, proton + Guanosine => Adenosine 5-diphosphate + GMP  (chloroplast)
   Note: Evidence and GPR from Uniprot or BRENDA

25. xanthosine-5'-phosphate:ammonia ligase (AMP-forming)
   Adenosine 5-triphosphate + Xanthosine 5'-phosphate + Ammonia => Adenosine 5-monophosphate + Diphosphate, Pyrophosphate + 2 H+, proton + GMP  (chloroplast)
   Note: Evidence and GPR from Uniprot or BRENDA

26. 5-phosphoribosylamine:diphosphate phospho-alpha-D-ribosyltransferase (glutamate-amidating), EC 2.4.2.14
   Diphosphate, Pyrophosphate + Glutamate + 5-phospho-beta-D-ribosylaminium => H2O, water + Glutamine + 5-Phosphoribosyl 1-pyrophosphate  (chloroplast)
   Genes: ATYo_0_2G16540

27. (S)-ureidoglycolate amidohydrolase (decarboxylating)
   H2O, water + 2 H+, proton + (S)-Ureidoglycolate => Glyoxylate + CO2, carbon dioxide + 2 Ammonia  (chloroplast)
   Note: Evidence and GPR from Uniprot or BRENDA

28. 1-(5-phospho-D-ribosyl)-5-amino-4-imidazolecarboxylate carboxy-lyase (reversible), EC 4.1.1.21
   5-Aminoimidazole ribonucleotide + CO2, carbon dioxide => H+, proton + 5-amino-1-(5-phosphonato-D-ribosyl)imidazolium-4-carboxylate  (chloroplast)
   Genes: ATYo_0_2G36170

29. D-Ribose 1,5-phosphomutase (reversible)
   2 H+, proton + D-Ribose 5-phosphate => alpha-D-Ribose 1-phosphate  (chloroplast)
   Genes: ATYo_0_5G50690

30. D-Ribose 1,5-phosphomutase
   alpha-D-Ribose 1-phosphate => 2 H+, proton + D-Ribose 5-phosphate  (chloroplast)
   Genes: ATYo_0_5G50690

31. IMP:NAD+ oxidoreductase
   H2O, water + H+, proton + Inosine 5-Monophosphate + Nicotinamide adenine dinucleotide => Nicotinamide adenine dinucleotide - reduced + Xanthosine 5'-phosphate  (chloroplast)
   Note: Evidence and GPR from Uniprot or BRENDA

32. IMP:NAD+ oxidoreductase (reversible)
   Nicotinamide adenine dinucleotide - reduced + Xanthosine 5'-phosphate => H2O, water + H+, proton + Inosine 5-Monophosphate + Nicotinamide adenine dinucleotide  (chloroplast)
   Note: Evidence and GPR from Uniprot or BRENDA

33. ADP-ribose ribophosphohydrolase
   H2O, water + ADP-ribose => Adenosine 5-monophosphate + 4 H+, proton + D-Ribose 5-phosphate  (chloroplast)
   Genes: ATYo_0_2G40510
   Note: Imported from aragem model, gpr from Uniprot

34. adenosine aminohydrolase
   H2O, water + H+, proton + Adenosine => Inosine + Ammonia  (chloroplast)
   Note: Evidence and GPR from Uniprot or BRENDA

35. inosine ribohydrolase
   H2O, water + Inosine => Hypoxanthine + D-Ribose  (chloroplast)
   Note: Evidence and GPR from Uniprot or BRENDA

36. inosine:phosphate alpha-D-ribosyltransferase
   Orthophosphate + 2 H+, proton + Inosine => Hypoxanthine + alpha-D-Ribose 1-phosphate  (chloroplast)
   Note: Evidence and GPR from Uniprot or BRENDA

37. adenosine:phosphate alpha-D-ribosyltransferase (reversible)
   Adenine + alpha-D-Ribose 1-phosphate => Orthophosphate + 2 H+, proton + Adenosine  (chloroplast)
   Note: Evidence and GPR from Uniprot or BRENDA

38. adenosine:phosphate alpha-D-ribosyltransferase
   Orthophosphate + 2 H+, proton + Adenosine => Adenine + alpha-D-Ribose 1-phosphate  (chloroplast)
   Note: Evidence and GPR from Uniprot or BRENDA

39. ATP:dGDP phosphotransferase
   Adenosine 5-triphosphate + H+, proton + dGDP => Adenosine 5-diphosphate + dGTP  (chloroplast)
   Genes: ATYo_0_5G61860

40. guanosine:phosphate alpha-D-ribosyltransferase
   Orthophosphate + 2 H+, proton + Guanosine => Guanine + alpha-D-Ribose 1-phosphate  (chloroplast)
   Note: Evidence and GPR from Uniprot or BRENDA

41. allantoate amidinohydrolase (decarboxylating)
   H2O, water + H+, proton + Allantoate => (S)-Ureidoglycine + CO2, carbon dioxide + Ammonia  (chloroplast)
   Note: Evidence and GPR from Uniprot or BRENDA

42. ureidoglycine aminohydrolase;
   H2O, water + H+, proton + (S)-Ureidoglycine => (S)-Ureidoglycolate + Ammonia  (chloroplast)
   Note: Evidence and GPR from Uniprot or BRENDA

43. ATP:dIDP phosphotransferase
   Adenosine 5-triphosphate + H+, proton + dIDP => Adenosine 5-diphosphate + dITP  (chloroplast)
   Genes: ATYo_0_5G61860

44. 1-(5-phospho-D-ribosyl)-5-amino-4-imidazolecarboxylate carboxy-lyase, EC 4.1.1.21
   H+, proton + 5-amino-1-(5-phosphonato-D-ribosyl)imidazolium-4-carboxylate => 5-Aminoimidazole ribonucleotide + CO2, carbon dioxide  (chloroplast)
   Genes: ATYo_0_2G36170

45. ADP-ribose ribophosphohydrolase
   H2O, water + ADP-ribose => Adenosine 5-monophosphate + 4 H+, proton + D-Ribose 5-phosphate  (chloroplast)
   Genes: ATYo_0_4G19150
   Note: Imported from aragem model, gpr from Uniprot

46. 5-phosphoribosylamine:diphosphate phospho-alpha-D-ribosyltransferase (glutamate-amidating) (reversible), EC 2.4.2.14
   H2O, water + Glutamine + 5-Phosphoribosyl 1-pyrophosphate => Diphosphate, Pyrophosphate + Glutamate + 5-phospho-beta-D-ribosylaminium  (chloroplast)
   Genes: ATYo_0_2G16540

47. 5-phosphoribosylamine:diphosphate phospho-alpha-D-ribosyltransferase (glutamate-amidating), EC 2.4.2.14
   Diphosphate, Pyrophosphate + Glutamate + 5-phospho-beta-D-ribosylaminium => H2O, water + Glutamine + 5-Phosphoribosyl 1-pyrophosphate  (chloroplast)
   Genes: ATYo_0_4G42260

48. 5-phosphoribosylamine:diphosphate phospho-alpha-D-ribosyltransferase (glutamate-amidating) (reversible), EC 2.4.2.14
   H2O, water + Glutamine + 5-Phosphoribosyl 1-pyrophosphate => Diphosphate, Pyrophosphate + Glutamate + 5-phospho-beta-D-ribosylaminium  (chloroplast)
   Genes: ATYo_0_4G42260

49. 5-phosphoribosylamine:diphosphate phospho-alpha-D-ribosyltransferase (glutamate-amidating), EC 2.4.2.14
   Diphosphate, Pyrophosphate + Glutamate + 5-phospho-beta-D-ribosylaminium => H2O, water + Glutamine + 5-Phosphoribosyl 1-pyrophosphate  (chloroplast)
   Genes: ATYo_0_4G46230

50. 5-phosphoribosylamine:diphosphate phospho-alpha-D-ribosyltransferase (glutamate-amidating) (reversible), EC 2.4.2.14
   H2O, water + Glutamine + 5-Phosphoribosyl 1-pyrophosphate => Diphosphate, Pyrophosphate + Glutamate + 5-phospho-beta-D-ribosylaminium  (chloroplast)
   Genes: ATYo_0_4G46230

51. rxn01375
   H2O, water + ADP-ribose => Adenosine 5-monophosphate + 2 H+, proton + alpha-D-Ribose 1-phosphate  (chloroplast)
   Genes: ATYo_0_4G19150
   Note: Imported from aragem model, gpr from Uniprot

52. allantoate amidinohydrolase
   H2O, water + Allantoate => Urea + (S)-Ureidoglycolate  (chloroplast)
   Note: Evidence and GPR from Uniprot or BRENDA

53. (S)-allantoin amidohydrolase
   H2O, water + (S)-Allantoin => Allantoate  (chloroplast)
   Note: Evidence and GPR from Uniprot or BRENDA

54. ATP:dAMP phosphotransferase
   Adenosine 5-triphosphate + dAMP => Adenosine 5-diphosphate + dADP  (chloroplast)
   Genes: ATYo_0_5G35790

55. ATP:dAMP phosphotransferase
   Adenosine 5-triphosphate + dAMP => Adenosine 5-diphosphate + dADP  (chloroplast)
   Genes: ATYo_0_5G46920

56. N6-(1,2-dicarboxyethyl)AMP AMP-lyase (fumarate-forming), EC 4.3.2.2
   adenylo-succinate => Adenosine 5-monophosphate + Fumarate  (chloroplast)
   Genes: ATYo_0_1G41590

57. N6-(1,2-dicarboxyethyl)AMP AMP-lyase (fumarate-forming), EC 4.3.2.2
   adenylo-succinate => Adenosine 5-monophosphate + Fumarate  (chloroplast)
   Genes: ATYo_0_4G25990

Subsystem: Purine metabolism